modelSCE_PHO (edkerk/pcSecYeastSpecies): Reactions with no subsystem (part 84 of 121)
Organism: Saccharomyces cerevisiae S288C
21266 reactions and 874 genes.

18210. r_YDR047W_peptide_translation
   1454 H2O + 727 ATP + 727 GTP + 20 Ala-tRNA(Ala) + 21 Arg-tRNA(Arg) + 10 Asn-tRNA(Asn) + 20 Asp-tRNA(Asp) + 6 Cys-tRNA(Cys) + 16 Gln-tRNA(Gln) + 26 Glu-tRNA(Glu) + 29 Gly-tRNA(Gly) + 6 His-tRNA(His) + 25 Ile-tRNA(Ile) + 31 Leu-tRNA(Leu) + 24 Lys-tRNA(Lys) + 15 Met-tRNA(Met) + 21 Phe-tRNA(Phe) + 21 Pro-tRNA(Pro) + 16 Ser-tRNA(Ser) + 11 Thr-tRNA(Thr) + 8 Trp-tRNA(Trp) + 10 Tyr-tRNA(Tyr) + 27 Val-tRNA(Val) => 1454 H+ + 1454 phosphate + 727 ADP + 727 GDP + 20 tRNA(Ala) + 21 tRNA(Arg) + 10 tRNA(Asn) + 20 tRNA(Asp) + 6 tRNA(Cys) + 16 tRNA(Gln) + 26 tRNA(Glu) + 29 tRNA(Gly) + 6 tRNA(His) + 25 tRNA(Ile) + 31 tRNA(Leu) + 24 tRNA(Lys) + 15 tRNA(Met) + 21 tRNA(Phe) + 21 tRNA(Pro) + 16 tRNA(Ser) + 11 tRNA(Thr) + 8 tRNA(Trp) + 10 tRNA(Tyr) + 27 tRNA(Val) + YDR047W_peptide  (cytoplasm)

18211. r_YDR050C_peptide_translation
   998 H2O + 499 ATP + 499 GTP + 25 Ala-tRNA(Ala) + 8 Arg-tRNA(Arg) + 12 Asn-tRNA(Asn) + 15 Asp-tRNA(Asp) + 2 Cys-tRNA(Cys) + 7 Gln-tRNA(Gln) + 17 Glu-tRNA(Glu) + 22 Gly-tRNA(Gly) + 3 His-tRNA(His) + 15 Ile-tRNA(Ile) + 19 Leu-tRNA(Leu) + 21 Lys-tRNA(Lys) + 2 Met-tRNA(Met) + 11 Phe-tRNA(Phe) + 7 Pro-tRNA(Pro) + 16 Ser-tRNA(Ser) + 12 Thr-tRNA(Thr) + 3 Trp-tRNA(Trp) + 6 Tyr-tRNA(Tyr) + 26 Val-tRNA(Val) => 998 H+ + 998 phosphate + 499 ADP + 499 GDP + 25 tRNA(Ala) + 8 tRNA(Arg) + 12 tRNA(Asn) + 15 tRNA(Asp) + 2 tRNA(Cys) + 7 tRNA(Gln) + 17 tRNA(Glu) + 22 tRNA(Gly) + 3 tRNA(His) + 15 tRNA(Ile) + 19 tRNA(Leu) + 21 tRNA(Lys) + 2 tRNA(Met) + 11 tRNA(Phe) + 7 tRNA(Pro) + 16 tRNA(Ser) + 12 tRNA(Thr) + 3 tRNA(Trp) + 6 tRNA(Tyr) + 26 tRNA(Val) + YDR050C_peptide  (cytoplasm)

18212. r_YDR051C_peptide_translation
   1342 H2O + 671 ATP + 671 GTP + 10 Ala-tRNA(Ala) + 30 Arg-tRNA(Arg) + 21 Asn-tRNA(Asn) + 23 Asp-tRNA(Asp) + 5 Cys-tRNA(Cys) + 10 Gln-tRNA(Gln) + 27 Glu-tRNA(Glu) + 20 Gly-tRNA(Gly) + 12 His-tRNA(His) + 16 Ile-tRNA(Ile) + 24 Leu-tRNA(Leu) + 19 Lys-tRNA(Lys) + 8 Met-tRNA(Met) + 16 Phe-tRNA(Phe) + 12 Pro-tRNA(Pro) + 19 Ser-tRNA(Ser) + 18 Thr-tRNA(Thr) + 4 Trp-tRNA(Trp) + 15 Tyr-tRNA(Tyr) + 26 Val-tRNA(Val) => 1342 H+ + 1342 phosphate + 671 ADP + 671 GDP + 10 tRNA(Ala) + 30 tRNA(Arg) + 21 tRNA(Asn) + 23 tRNA(Asp) + 5 tRNA(Cys) + 10 tRNA(Gln) + 27 tRNA(Glu) + 20 tRNA(Gly) + 12 tRNA(His) + 16 tRNA(Ile) + 24 tRNA(Leu) + 19 tRNA(Lys) + 8 tRNA(Met) + 16 tRNA(Phe) + 12 tRNA(Pro) + 19 tRNA(Ser) + 18 tRNA(Thr) + 4 tRNA(Trp) + 15 tRNA(Tyr) + 26 tRNA(Val) + YDR051C_peptide  (cytoplasm)

18213. r_YDR058C_peptide_translation
   1310 H2O + 655 ATP + 655 GTP + 10 Ala-tRNA(Ala) + 10 Arg-tRNA(Arg) + 24 Asn-tRNA(Asn) + 24 Asp-tRNA(Asp) + 8 Cys-tRNA(Cys) + 7 Gln-tRNA(Gln) + 13 Glu-tRNA(Glu) + 16 Gly-tRNA(Gly) + 7 His-tRNA(His) + 25 Ile-tRNA(Ile) + 29 Leu-tRNA(Leu) + 32 Lys-tRNA(Lys) + 9 Met-tRNA(Met) + 16 Phe-tRNA(Phe) + 13 Pro-tRNA(Pro) + 24 Ser-tRNA(Ser) + 18 Thr-tRNA(Thr) + 6 Trp-tRNA(Trp) + 15 Tyr-tRNA(Tyr) + 21 Val-tRNA(Val) => 1310 H+ + 1310 phosphate + 655 ADP + 655 GDP + 10 tRNA(Ala) + 10 tRNA(Arg) + 24 tRNA(Asn) + 24 tRNA(Asp) + 8 tRNA(Cys) + 7 tRNA(Gln) + 13 tRNA(Glu) + 16 tRNA(Gly) + 7 tRNA(His) + 25 tRNA(Ile) + 29 tRNA(Leu) + 32 tRNA(Lys) + 9 tRNA(Met) + 16 tRNA(Phe) + 13 tRNA(Pro) + 24 tRNA(Ser) + 18 tRNA(Thr) + 6 tRNA(Trp) + 15 tRNA(Tyr) + 21 tRNA(Val) + YDR058C_peptide  (cytoplasm)

18214. r_YDR062W_peptide_translation
   2250 H2O + 1125 ATP + 1125 GTP + 31 Ala-tRNA(Ala) + 34 Arg-tRNA(Arg) + 19 Asn-tRNA(Asn) + 33 Asp-tRNA(Asp) + 14 Cys-tRNA(Cys) + 17 Gln-tRNA(Gln) + 29 Glu-tRNA(Glu) + 41 Gly-tRNA(Gly) + 12 His-tRNA(His) + 39 Ile-tRNA(Ile) + 58 Leu-tRNA(Leu) + 33 Lys-tRNA(Lys) + 15 Met-tRNA(Met) + 24 Phe-tRNA(Phe) + 30 Pro-tRNA(Pro) + 40 Ser-tRNA(Ser) + 29 Thr-tRNA(Thr) + 4 Trp-tRNA(Trp) + 26 Tyr-tRNA(Tyr) + 34 Val-tRNA(Val) => 2250 H+ + 2250 phosphate + 1125 ADP + 1125 GDP + 31 tRNA(Ala) + 34 tRNA(Arg) + 19 tRNA(Asn) + 33 tRNA(Asp) + 14 tRNA(Cys) + 17 tRNA(Gln) + 29 tRNA(Glu) + 41 tRNA(Gly) + 12 tRNA(His) + 39 tRNA(Ile) + 58 tRNA(Leu) + 33 tRNA(Lys) + 15 tRNA(Met) + 24 tRNA(Phe) + 30 tRNA(Pro) + 40 tRNA(Ser) + 29 tRNA(Thr) + 4 tRNA(Trp) + 26 tRNA(Tyr) + 34 tRNA(Val) + YDR062W_peptide  (cytoplasm)

18215. r_YDR071C_peptide_translation
   770 H2O + 385 ATP + 385 GTP + 7 Ala-tRNA(Ala) + 6 Arg-tRNA(Arg) + 11 Asn-tRNA(Asn) + 5 Asp-tRNA(Asp) + 2 Cys-tRNA(Cys) + 7 Gln-tRNA(Gln) + 23 Glu-tRNA(Glu) + 9 Gly-tRNA(Gly) + 6 His-tRNA(His) + 26 Ile-tRNA(Ile) + 19 Leu-tRNA(Leu) + 16 Lys-tRNA(Lys) + 6 Met-tRNA(Met) + 6 Phe-tRNA(Phe) + 9 Pro-tRNA(Pro) + 13 Ser-tRNA(Ser) + 7 Thr-tRNA(Thr) + Trp-tRNA(Trp) + 6 Tyr-tRNA(Tyr) + 7 Val-tRNA(Val) => 770 H+ + 770 phosphate + 385 ADP + 385 GDP + 7 tRNA(Ala) + 6 tRNA(Arg) + 11 tRNA(Asn) + 5 tRNA(Asp) + 2 tRNA(Cys) + 7 tRNA(Gln) + 23 tRNA(Glu) + 9 tRNA(Gly) + 6 tRNA(His) + 26 tRNA(Ile) + 19 tRNA(Leu) + 16 tRNA(Lys) + 6 tRNA(Met) + 6 tRNA(Phe) + 9 tRNA(Pro) + 13 tRNA(Ser) + 7 tRNA(Thr) + tRNA(Trp) + 6 tRNA(Tyr) + 7 tRNA(Val) + YDR071C_peptide  (cytoplasm)

18216. r_YDR072C_peptide_translation
   2114 H2O + 1057 ATP + 1057 GTP + 29 Ala-tRNA(Ala) + 18 Arg-tRNA(Arg) + 31 Asn-tRNA(Asn) + 25 Asp-tRNA(Asp) + 5 Cys-tRNA(Cys) + 13 Gln-tRNA(Gln) + 16 Glu-tRNA(Glu) + 26 Gly-tRNA(Gly) + 19 His-tRNA(His) + 42 Ile-tRNA(Ile) + 54 Leu-tRNA(Leu) + 24 Lys-tRNA(Lys) + 12 Met-tRNA(Met) + 56 Phe-tRNA(Phe) + 27 Pro-tRNA(Pro) + 41 Ser-tRNA(Ser) + 29 Thr-tRNA(Thr) + 14 Trp-tRNA(Trp) + 19 Tyr-tRNA(Tyr) + 28 Val-tRNA(Val) => 2114 H+ + 2114 phosphate + 1057 ADP + 1057 GDP + 29 tRNA(Ala) + 18 tRNA(Arg) + 31 tRNA(Asn) + 25 tRNA(Asp) + 5 tRNA(Cys) + 13 tRNA(Gln) + 16 tRNA(Glu) + 26 tRNA(Gly) + 19 tRNA(His) + 42 tRNA(Ile) + 54 tRNA(Leu) + 24 tRNA(Lys) + 12 tRNA(Met) + 56 tRNA(Phe) + 27 tRNA(Pro) + 41 tRNA(Ser) + 29 tRNA(Thr) + 14 tRNA(Trp) + 19 tRNA(Tyr) + 28 tRNA(Val) + YDR072C_peptide  (cytoplasm)

18217. r_YDR074W_peptide_translation
   3590 H2O + 1795 ATP + 1795 GTP + 44 Ala-tRNA(Ala) + 43 Arg-tRNA(Arg) + 50 Asn-tRNA(Asn) + 59 Asp-tRNA(Asp) + 11 Cys-tRNA(Cys) + 45 Gln-tRNA(Gln) + 53 Glu-tRNA(Glu) + 41 Gly-tRNA(Gly) + 18 His-tRNA(His) + 44 Ile-tRNA(Ile) + 88 Leu-tRNA(Leu) + 74 Lys-tRNA(Lys) + 19 Met-tRNA(Met) + 33 Phe-tRNA(Phe) + 37 Pro-tRNA(Pro) + 67 Ser-tRNA(Ser) + 54 Thr-tRNA(Thr) + 21 Trp-tRNA(Trp) + 33 Tyr-tRNA(Tyr) + 63 Val-tRNA(Val) => 3590 H+ + 3590 phosphate + 1795 ADP + 1795 GDP + 44 tRNA(Ala) + 43 tRNA(Arg) + 50 tRNA(Asn) + 59 tRNA(Asp) + 11 tRNA(Cys) + 45 tRNA(Gln) + 53 tRNA(Glu) + 41 tRNA(Gly) + 18 tRNA(His) + 44 tRNA(Ile) + 88 tRNA(Leu) + 74 tRNA(Lys) + 19 tRNA(Met) + 33 tRNA(Phe) + 37 tRNA(Pro) + 67 tRNA(Ser) + 54 tRNA(Thr) + 21 tRNA(Trp) + 33 tRNA(Tyr) + 63 tRNA(Val) + YDR074W_peptide  (cytoplasm)

18218. r_YDR093W_peptide_translation
   6454 H2O + 3227 ATP + 3227 GTP + 88 Ala-tRNA(Ala) + 95 Arg-tRNA(Arg) + 93 Asn-tRNA(Asn) + 107 Asp-tRNA(Asp) + 27 Cys-tRNA(Cys) + 51 Gln-tRNA(Gln) + 106 Glu-tRNA(Glu) + 98 Gly-tRNA(Gly) + 23 His-tRNA(His) + 98 Ile-tRNA(Ile) + 153 Leu-tRNA(Leu) + 99 Lys-tRNA(Lys) + 31 Met-tRNA(Met) + 79 Phe-tRNA(Phe) + 57 Pro-tRNA(Pro) + 122 Ser-tRNA(Ser) + 94 Thr-tRNA(Thr) + 21 Trp-tRNA(Trp) + 57 Tyr-tRNA(Tyr) + 114 Val-tRNA(Val) => 6454 H+ + 6454 phosphate + 3227 ADP + 3227 GDP + 88 tRNA(Ala) + 95 tRNA(Arg) + 93 tRNA(Asn) + 107 tRNA(Asp) + 27 tRNA(Cys) + 51 tRNA(Gln) + 106 tRNA(Glu) + 98 tRNA(Gly) + 23 tRNA(His) + 98 tRNA(Ile) + 153 tRNA(Leu) + 99 tRNA(Lys) + 31 tRNA(Met) + 79 tRNA(Phe) + 57 tRNA(Pro) + 122 tRNA(Ser) + 94 tRNA(Thr) + 21 tRNA(Trp) + 57 tRNA(Tyr) + 114 tRNA(Val) + YDR093W_peptide  (cytoplasm)

18219. r_YDR098C_peptide_translation
   1006 H2O + 503 ATP + 503 GTP + 13 Ala-tRNA(Ala) + 6 Arg-tRNA(Arg) + 15 Asn-tRNA(Asn) + 16 Asp-tRNA(Asp) + 3 Cys-tRNA(Cys) + 12 Gln-tRNA(Gln) + 31 Glu-tRNA(Glu) + 12 Gly-tRNA(Gly) + 6 His-tRNA(His) + 17 Ile-tRNA(Ile) + 22 Leu-tRNA(Leu) + 13 Lys-tRNA(Lys) + 5 Met-tRNA(Met) + 15 Phe-tRNA(Phe) + 11 Pro-tRNA(Pro) + 23 Ser-tRNA(Ser) + 11 Thr-tRNA(Thr) + 2 Trp-tRNA(Trp) + 5 Tyr-tRNA(Tyr) + 13 Val-tRNA(Val) => 1006 H+ + 1006 phosphate + 503 ADP + 503 GDP + 13 tRNA(Ala) + 6 tRNA(Arg) + 15 tRNA(Asn) + 16 tRNA(Asp) + 3 tRNA(Cys) + 12 tRNA(Gln) + 31 tRNA(Glu) + 12 tRNA(Gly) + 6 tRNA(His) + 17 tRNA(Ile) + 22 tRNA(Leu) + 13 tRNA(Lys) + 5 tRNA(Met) + 15 tRNA(Phe) + 11 tRNA(Pro) + 23 tRNA(Ser) + 11 tRNA(Thr) + 2 tRNA(Trp) + 5 tRNA(Tyr) + 13 tRNA(Val) + YDR098C_peptide  (cytoplasm)

18220. r_YDR105C_peptide_translation
   1898 H2O + 949 ATP + 949 GTP + 36 Ala-tRNA(Ala) + 12 Arg-tRNA(Arg) + 23 Asn-tRNA(Asn) + 17 Asp-tRNA(Asp) + 13 Cys-tRNA(Cys) + 14 Gln-tRNA(Gln) + 16 Glu-tRNA(Glu) + 31 Gly-tRNA(Gly) + 6 His-tRNA(His) + 32 Ile-tRNA(Ile) + 50 Leu-tRNA(Leu) + 13 Lys-tRNA(Lys) + 14 Met-tRNA(Met) + 25 Phe-tRNA(Phe) + 13 Pro-tRNA(Pro) + 47 Ser-tRNA(Ser) + 39 Thr-tRNA(Thr) + 13 Trp-tRNA(Trp) + 22 Tyr-tRNA(Tyr) + 38 Val-tRNA(Val) => 1898 H+ + 1898 phosphate + 949 ADP + 949 GDP + 36 tRNA(Ala) + 12 tRNA(Arg) + 23 tRNA(Asn) + 17 tRNA(Asp) + 13 tRNA(Cys) + 14 tRNA(Gln) + 16 tRNA(Glu) + 31 tRNA(Gly) + 6 tRNA(His) + 32 tRNA(Ile) + 50 tRNA(Leu) + 13 tRNA(Lys) + 14 tRNA(Met) + 25 tRNA(Phe) + 13 tRNA(Pro) + 47 tRNA(Ser) + 39 tRNA(Thr) + 13 tRNA(Trp) + 22 tRNA(Tyr) + 38 tRNA(Val) + YDR105C_peptide  (cytoplasm)

18221. r_YDR111C_peptide_translation
   2034 H2O + 1017 ATP + 1017 GTP + 32 Ala-tRNA(Ala) + 23 Arg-tRNA(Arg) + 18 Asn-tRNA(Asn) + 29 Asp-tRNA(Asp) + 8 Cys-tRNA(Cys) + 26 Gln-tRNA(Gln) + 37 Glu-tRNA(Glu) + 35 Gly-tRNA(Gly) + 10 His-tRNA(His) + 36 Ile-tRNA(Ile) + 52 Leu-tRNA(Leu) + 32 Lys-tRNA(Lys) + 10 Met-tRNA(Met) + 22 Phe-tRNA(Phe) + 28 Pro-tRNA(Pro) + 32 Ser-tRNA(Ser) + 31 Thr-tRNA(Thr) + 3 Trp-tRNA(Trp) + 18 Tyr-tRNA(Tyr) + 26 Val-tRNA(Val) => 2034 H+ + 2034 phosphate + 1017 ADP + 1017 GDP + 32 tRNA(Ala) + 23 tRNA(Arg) + 18 tRNA(Asn) + 29 tRNA(Asp) + 8 tRNA(Cys) + 26 tRNA(Gln) + 37 tRNA(Glu) + 35 tRNA(Gly) + 10 tRNA(His) + 36 tRNA(Ile) + 52 tRNA(Leu) + 32 tRNA(Lys) + 10 tRNA(Met) + 22 tRNA(Phe) + 28 tRNA(Pro) + 32 tRNA(Ser) + 31 tRNA(Thr) + 3 tRNA(Trp) + 18 tRNA(Tyr) + 26 tRNA(Val) + YDR111C_peptide  (cytoplasm)

18222. r_YDR127W_peptide_translation
   6358 H2O + 3179 ATP + 3179 GTP + 113 Ala-tRNA(Ala) + 53 Arg-tRNA(Arg) + 71 Asn-tRNA(Asn) + 81 Asp-tRNA(Asp) + 23 Cys-tRNA(Cys) + 44 Gln-tRNA(Gln) + 110 Glu-tRNA(Glu) + 113 Gly-tRNA(Gly) + 38 His-tRNA(His) + 106 Ile-tRNA(Ile) + 146 Leu-tRNA(Leu) + 112 Lys-tRNA(Lys) + 32 Met-tRNA(Met) + 61 Phe-tRNA(Phe) + 69 Pro-tRNA(Pro) + 116 Ser-tRNA(Ser) + 108 Thr-tRNA(Thr) + 17 Trp-tRNA(Trp) + 45 Tyr-tRNA(Tyr) + 131 Val-tRNA(Val) => 6358 H+ + 6358 phosphate + 3179 ADP + 3179 GDP + 113 tRNA(Ala) + 53 tRNA(Arg) + 71 tRNA(Asn) + 81 tRNA(Asp) + 23 tRNA(Cys) + 44 tRNA(Gln) + 110 tRNA(Glu) + 113 tRNA(Gly) + 38 tRNA(His) + 106 tRNA(Ile) + 146 tRNA(Leu) + 112 tRNA(Lys) + 32 tRNA(Met) + 61 tRNA(Phe) + 69 tRNA(Pro) + 116 tRNA(Ser) + 108 tRNA(Thr) + 17 tRNA(Trp) + 45 tRNA(Tyr) + 131 tRNA(Val) + YDR127W_peptide  (cytoplasm)

18223. r_YDR135C_peptide_translation
   6066 H2O + 3033 ATP + 3033 GTP + 99 Ala-tRNA(Ala) + 68 Arg-tRNA(Arg) + 86 Asn-tRNA(Asn) + 65 Asp-tRNA(Asp) + 20 Cys-tRNA(Cys) + 56 Gln-tRNA(Gln) + 78 Glu-tRNA(Glu) + 84 Gly-tRNA(Gly) + 29 His-tRNA(His) + 124 Ile-tRNA(Ile) + 184 Leu-tRNA(Leu) + 88 Lys-tRNA(Lys) + 35 Met-tRNA(Met) + 78 Phe-tRNA(Phe) + 44 Pro-tRNA(Pro) + 116 Ser-tRNA(Ser) + 86 Thr-tRNA(Thr) + 24 Trp-tRNA(Trp) + 53 Tyr-tRNA(Tyr) + 99 Val-tRNA(Val) => 6066 H+ + 6066 phosphate + 3033 ADP + 3033 GDP + 99 tRNA(Ala) + 68 tRNA(Arg) + 86 tRNA(Asn) + 65 tRNA(Asp) + 20 tRNA(Cys) + 56 tRNA(Gln) + 78 tRNA(Glu) + 84 tRNA(Gly) + 29 tRNA(His) + 124 tRNA(Ile) + 184 tRNA(Leu) + 88 tRNA(Lys) + 35 tRNA(Met) + 78 tRNA(Phe) + 44 tRNA(Pro) + 116 tRNA(Ser) + 86 tRNA(Thr) + 24 tRNA(Trp) + 53 tRNA(Tyr) + 99 tRNA(Val) + YDR135C_peptide  (cytoplasm)

18224. r_YDR147W_peptide_translation
   2142 H2O + 1071 ATP + 1071 GTP + 16 Ala-tRNA(Ala) + 17 Arg-tRNA(Arg) + 34 Asn-tRNA(Asn) + 42 Asp-tRNA(Asp) + 11 Cys-tRNA(Cys) + 17 Gln-tRNA(Gln) + 34 Glu-tRNA(Glu) + 24 Gly-tRNA(Gly) + 14 His-tRNA(His) + 38 Ile-tRNA(Ile) + 55 Leu-tRNA(Leu) + 45 Lys-tRNA(Lys) + 13 Met-tRNA(Met) + 24 Phe-tRNA(Phe) + 21 Pro-tRNA(Pro) + 47 Ser-tRNA(Ser) + 29 Thr-tRNA(Thr) + 12 Trp-tRNA(Trp) + 20 Tyr-tRNA(Tyr) + 22 Val-tRNA(Val) => 2142 H+ + 2142 phosphate + 1071 ADP + 1071 GDP + 16 tRNA(Ala) + 17 tRNA(Arg) + 34 tRNA(Asn) + 42 tRNA(Asp) + 11 tRNA(Cys) + 17 tRNA(Gln) + 34 tRNA(Glu) + 24 tRNA(Gly) + 14 tRNA(His) + 38 tRNA(Ile) + 55 tRNA(Leu) + 45 tRNA(Lys) + 13 tRNA(Met) + 24 tRNA(Phe) + 21 tRNA(Pro) + 47 tRNA(Ser) + 29 tRNA(Thr) + 12 tRNA(Trp) + 20 tRNA(Tyr) + 22 tRNA(Val) + YDR147W_peptide  (cytoplasm)

18225. r_YDR148C_peptide_translation
   1858 H2O + 929 ATP + 929 GTP + 43 Ala-tRNA(Ala) + 22 Arg-tRNA(Arg) + 18 Asn-tRNA(Asn) + 18 Asp-tRNA(Asp) + Cys-tRNA(Cys) + 10 Gln-tRNA(Gln) + 42 Glu-tRNA(Glu) + 27 Gly-tRNA(Gly) + 4 His-tRNA(His) + 22 Ile-tRNA(Ile) + 35 Leu-tRNA(Leu) + 43 Lys-tRNA(Lys) + 14 Met-tRNA(Met) + 15 Phe-tRNA(Phe) + 26 Pro-tRNA(Pro) + 39 Ser-tRNA(Ser) + 39 Thr-tRNA(Thr) + Trp-tRNA(Trp) + 8 Tyr-tRNA(Tyr) + 37 Val-tRNA(Val) => 1858 H+ + 1858 phosphate + 929 ADP + 929 GDP + 43 tRNA(Ala) + 22 tRNA(Arg) + 18 tRNA(Asn) + 18 tRNA(Asp) + tRNA(Cys) + 10 tRNA(Gln) + 42 tRNA(Glu) + 27 tRNA(Gly) + 4 tRNA(His) + 22 tRNA(Ile) + 35 tRNA(Leu) + 43 tRNA(Lys) + 14 tRNA(Met) + 15 tRNA(Phe) + 26 tRNA(Pro) + 39 tRNA(Ser) + 39 tRNA(Thr) + tRNA(Trp) + 8 tRNA(Tyr) + 37 tRNA(Val) + YDR148C_peptide  (cytoplasm)

18226. r_YDR158W_peptide_translation
   1466 H2O + 733 ATP + 733 GTP + 33 Ala-tRNA(Ala) + 15 Arg-tRNA(Arg) + 12 Asn-tRNA(Asn) + 21 Asp-tRNA(Asp) + 9 Cys-tRNA(Cys) + 11 Gln-tRNA(Gln) + 24 Glu-tRNA(Glu) + 28 Gly-tRNA(Gly) + 8 His-tRNA(His) + 31 Ile-tRNA(Ile) + 34 Leu-tRNA(Leu) + 27 Lys-tRNA(Lys) + 5 Met-tRNA(Met) + 11 Phe-tRNA(Phe) + 22 Pro-tRNA(Pro) + 22 Ser-tRNA(Ser) + 16 Thr-tRNA(Thr) + 2 Trp-tRNA(Trp) + 7 Tyr-tRNA(Tyr) + 28 Val-tRNA(Val) => 1466 H+ + 1466 phosphate + 733 ADP + 733 GDP + 33 tRNA(Ala) + 15 tRNA(Arg) + 12 tRNA(Asn) + 21 tRNA(Asp) + 9 tRNA(Cys) + 11 tRNA(Gln) + 24 tRNA(Glu) + 28 tRNA(Gly) + 8 tRNA(His) + 31 tRNA(Ile) + 34 tRNA(Leu) + 27 tRNA(Lys) + 5 tRNA(Met) + 11 tRNA(Phe) + 22 tRNA(Pro) + 22 tRNA(Ser) + 16 tRNA(Thr) + 2 tRNA(Trp) + 7 tRNA(Tyr) + 28 tRNA(Val) + YDR158W_peptide  (cytoplasm)

18227. r_YDR173C_peptide_translation
   1426 H2O + 713 ATP + 713 GTP + 15 Ala-tRNA(Ala) + 16 Arg-tRNA(Arg) + 16 Asn-tRNA(Asn) + 43 Asp-tRNA(Asp) + 2 Cys-tRNA(Cys) + 9 Gln-tRNA(Gln) + 28 Glu-tRNA(Glu) + 21 Gly-tRNA(Gly) + 5 His-tRNA(His) + 19 Ile-tRNA(Ile) + 41 Leu-tRNA(Leu) + 28 Lys-tRNA(Lys) + 10 Met-tRNA(Met) + 14 Phe-tRNA(Phe) + 11 Pro-tRNA(Pro) + 32 Ser-tRNA(Ser) + 16 Thr-tRNA(Thr) + 2 Trp-tRNA(Trp) + 14 Tyr-tRNA(Tyr) + 14 Val-tRNA(Val) => 1426 H+ + 1426 phosphate + 713 ADP + 713 GDP + 15 tRNA(Ala) + 16 tRNA(Arg) + 16 tRNA(Asn) + 43 tRNA(Asp) + 2 tRNA(Cys) + 9 tRNA(Gln) + 28 tRNA(Glu) + 21 tRNA(Gly) + 5 tRNA(His) + 19 tRNA(Ile) + 41 tRNA(Leu) + 28 tRNA(Lys) + 10 tRNA(Met) + 14 tRNA(Phe) + 11 tRNA(Pro) + 32 tRNA(Ser) + 16 tRNA(Thr) + 2 tRNA(Trp) + 14 tRNA(Tyr) + 14 tRNA(Val) + YDR173C_peptide  (cytoplasm)

18228. r_YDR178W_peptide_translation
   730 H2O + 365 ATP + 365 GTP + 12 Ala-tRNA(Ala) + 6 Arg-tRNA(Arg) + 5 Asn-tRNA(Asn) + 6 Asp-tRNA(Asp) + 2 Cys-tRNA(Cys) + 3 Gln-tRNA(Gln) + 9 Glu-tRNA(Glu) + 13 Gly-tRNA(Gly) + 3 His-tRNA(His) + 7 Ile-tRNA(Ile) + 17 Leu-tRNA(Leu) + 13 Lys-tRNA(Lys) + 11 Met-tRNA(Met) + 9 Phe-tRNA(Phe) + 11 Pro-tRNA(Pro) + 16 Ser-tRNA(Ser) + 13 Thr-tRNA(Thr) + 3 Trp-tRNA(Trp) + 10 Tyr-tRNA(Tyr) + 13 Val-tRNA(Val) => 730 H+ + 730 phosphate + 365 ADP + 365 GDP + 12 tRNA(Ala) + 6 tRNA(Arg) + 5 tRNA(Asn) + 6 tRNA(Asp) + 2 tRNA(Cys) + 3 tRNA(Gln) + 9 tRNA(Glu) + 13 tRNA(Gly) + 3 tRNA(His) + 7 tRNA(Ile) + 17 tRNA(Leu) + 13 tRNA(Lys) + 11 tRNA(Met) + 9 tRNA(Phe) + 11 tRNA(Pro) + 16 tRNA(Ser) + 13 tRNA(Thr) + 3 tRNA(Trp) + 10 tRNA(Tyr) + 13 tRNA(Val) + YDR178W_peptide  (cytoplasm)

18229. r_YDR191W_peptide_translation
   1486 H2O + 743 ATP + 743 GTP + 14 Ala-tRNA(Ala) + 24 Arg-tRNA(Arg) + 22 Asn-tRNA(Asn) + 22 Asp-tRNA(Asp) + 10 Cys-tRNA(Cys) + 12 Gln-tRNA(Gln) + 17 Glu-tRNA(Glu) + 21 Gly-tRNA(Gly) + 10 His-tRNA(His) + 20 Ile-tRNA(Ile) + 40 Leu-tRNA(Leu) + 29 Lys-tRNA(Lys) + 10 Met-tRNA(Met) + 16 Phe-tRNA(Phe) + 23 Pro-tRNA(Pro) + 29 Ser-tRNA(Ser) + 16 Thr-tRNA(Thr) + 10 Tyr-tRNA(Tyr) + 26 Val-tRNA(Val) => 1486 H+ + 1486 phosphate + 743 ADP + 743 GDP + 14 tRNA(Ala) + 24 tRNA(Arg) + 22 tRNA(Asn) + 22 tRNA(Asp) + 10 tRNA(Cys) + 12 tRNA(Gln) + 17 tRNA(Glu) + 21 tRNA(Gly) + 10 tRNA(His) + 20 tRNA(Ile) + 40 tRNA(Leu) + 29 tRNA(Lys) + 10 tRNA(Met) + 16 tRNA(Phe) + 23 tRNA(Pro) + 29 tRNA(Ser) + 16 tRNA(Thr) + 10 tRNA(Tyr) + 26 tRNA(Val) + YDR191W_peptide  (cytoplasm)

18230. r_YDR196C_peptide_translation
   970 H2O + 485 ATP + 485 GTP + 13 Ala-tRNA(Ala) + 14 Arg-tRNA(Arg) + 11 Asn-tRNA(Asn) + 12 Asp-tRNA(Asp) + 4 Cys-tRNA(Cys) + 11 Gln-tRNA(Gln) + 16 Glu-tRNA(Glu) + 13 Gly-tRNA(Gly) + 3 His-tRNA(His) + 14 Ile-tRNA(Ile) + 30 Leu-tRNA(Leu) + 18 Lys-tRNA(Lys) + 9 Met-tRNA(Met) + 6 Phe-tRNA(Phe) + 9 Pro-tRNA(Pro) + 18 Ser-tRNA(Ser) + 9 Thr-tRNA(Thr) + Trp-tRNA(Trp) + 11 Tyr-tRNA(Tyr) + 20 Val-tRNA(Val) => 970 H+ + 970 phosphate + 485 ADP + 485 GDP + 13 tRNA(Ala) + 14 tRNA(Arg) + 11 tRNA(Asn) + 12 tRNA(Asp) + 4 tRNA(Cys) + 11 tRNA(Gln) + 16 tRNA(Glu) + 13 tRNA(Gly) + 3 tRNA(His) + 14 tRNA(Ile) + 30 tRNA(Leu) + 18 tRNA(Lys) + 9 tRNA(Met) + 6 tRNA(Phe) + 9 tRNA(Pro) + 18 tRNA(Ser) + 9 tRNA(Thr) + tRNA(Trp) + 11 tRNA(Tyr) + 20 tRNA(Val) + YDR196C_peptide  (cytoplasm)

18231. r_YDR204W_peptide_translation
   1346 H2O + 673 ATP + 673 GTP + 29 Ala-tRNA(Ala) + 28 Arg-tRNA(Arg) + 15 Asn-tRNA(Asn) + 12 Asp-tRNA(Asp) + 3 Cys-tRNA(Cys) + 8 Gln-tRNA(Gln) + 24 Glu-tRNA(Glu) + 16 Gly-tRNA(Gly) + 9 His-tRNA(His) + 22 Ile-tRNA(Ile) + 43 Leu-tRNA(Leu) + 24 Lys-tRNA(Lys) + 12 Met-tRNA(Met) + 9 Phe-tRNA(Phe) + 20 Pro-tRNA(Pro) + 11 Ser-tRNA(Ser) + 19 Thr-tRNA(Thr) + 4 Trp-tRNA(Trp) + 15 Tyr-tRNA(Tyr) + 13 Val-tRNA(Val) => 1346 H+ + 1346 phosphate + 673 ADP + 673 GDP + 29 tRNA(Ala) + 28 tRNA(Arg) + 15 tRNA(Asn) + 12 tRNA(Asp) + 3 tRNA(Cys) + 8 tRNA(Gln) + 24 tRNA(Glu) + 16 tRNA(Gly) + 9 tRNA(His) + 22 tRNA(Ile) + 43 tRNA(Leu) + 24 tRNA(Lys) + 12 tRNA(Met) + 9 tRNA(Phe) + 20 tRNA(Pro) + 11 tRNA(Ser) + 19 tRNA(Thr) + 4 tRNA(Trp) + 15 tRNA(Tyr) + 13 tRNA(Val) + YDR204W_peptide  (cytoplasm)

18232. r_YDR208W_peptide_translation
   3122 H2O + 1561 ATP + 1561 GTP + 30 Ala-tRNA(Ala) + 46 Arg-tRNA(Arg) + 58 Asn-tRNA(Asn) + 53 Asp-tRNA(Asp) + 4 Cys-tRNA(Cys) + 27 Gln-tRNA(Gln) + 34 Glu-tRNA(Glu) + 25 Gly-tRNA(Gly) + 35 His-tRNA(His) + 48 Ile-tRNA(Ile) + 66 Leu-tRNA(Leu) + 61 Lys-tRNA(Lys) + 17 Met-tRNA(Met) + 28 Phe-tRNA(Phe) + 44 Pro-tRNA(Pro) + 84 Ser-tRNA(Ser) + 56 Thr-tRNA(Thr) + 3 Trp-tRNA(Trp) + 31 Tyr-tRNA(Tyr) + 30 Val-tRNA(Val) => 3122 H+ + 3122 phosphate + 1561 ADP + 1561 GDP + 30 tRNA(Ala) + 46 tRNA(Arg) + 58 tRNA(Asn) + 53 tRNA(Asp) + 4 tRNA(Cys) + 27 tRNA(Gln) + 34 tRNA(Glu) + 25 tRNA(Gly) + 35 tRNA(His) + 48 tRNA(Ile) + 66 tRNA(Leu) + 61 tRNA(Lys) + 17 tRNA(Met) + 28 tRNA(Phe) + 44 tRNA(Pro) + 84 tRNA(Ser) + 56 tRNA(Thr) + 3 tRNA(Trp) + 31 tRNA(Tyr) + 30 tRNA(Val) + YDR208W_peptide  (cytoplasm)

18233. r_YDR226W_peptide_translation
   894 H2O + 447 ATP + 447 GTP + 22 Ala-tRNA(Ala) + 9 Arg-tRNA(Arg) + 8 Asn-tRNA(Asn) + 19 Asp-tRNA(Asp) + Cys-tRNA(Cys) + 11 Gln-tRNA(Gln) + 12 Glu-tRNA(Glu) + 18 Gly-tRNA(Gly) + 5 His-tRNA(His) + 15 Ile-tRNA(Ile) + 21 Leu-tRNA(Leu) + 19 Lys-tRNA(Lys) + 9 Met-tRNA(Met) + 5 Phe-tRNA(Phe) + 13 Pro-tRNA(Pro) + 10 Ser-tRNA(Ser) + 11 Thr-tRNA(Thr) + 2 Trp-tRNA(Trp) + 3 Tyr-tRNA(Tyr) + 10 Val-tRNA(Val) => 894 H+ + 894 phosphate + 447 ADP + 447 GDP + 22 tRNA(Ala) + 9 tRNA(Arg) + 8 tRNA(Asn) + 19 tRNA(Asp) + tRNA(Cys) + 11 tRNA(Gln) + 12 tRNA(Glu) + 18 tRNA(Gly) + 5 tRNA(His) + 15 tRNA(Ile) + 21 tRNA(Leu) + 19 tRNA(Lys) + 9 tRNA(Met) + 5 tRNA(Phe) + 13 tRNA(Pro) + 10 tRNA(Ser) + 11 tRNA(Thr) + 2 tRNA(Trp) + 3 tRNA(Tyr) + 10 tRNA(Val) + YDR226W_peptide  (cytoplasm)

18234. r_YDR231C_peptide_translation
   826 H2O + 413 ATP + 413 GTP + 14 Ala-tRNA(Ala) + 8 Arg-tRNA(Arg) + 8 Asn-tRNA(Asn) + 10 Asp-tRNA(Asp) + 2 Cys-tRNA(Cys) + 21 Gln-tRNA(Gln) + 11 Glu-tRNA(Glu) + 9 Gly-tRNA(Gly) + 3 His-tRNA(His) + 9 Ile-tRNA(Ile) + 17 Leu-tRNA(Leu) + 21 Lys-tRNA(Lys) + 7 Met-tRNA(Met) + 9 Phe-tRNA(Phe) + 10 Pro-tRNA(Pro) + 22 Ser-tRNA(Ser) + 8 Thr-tRNA(Thr) + 10 Trp-tRNA(Trp) + 3 Tyr-tRNA(Tyr) + 4 Val-tRNA(Val) => 826 H+ + 826 phosphate + 413 ADP + 413 GDP + 14 tRNA(Ala) + 8 tRNA(Arg) + 8 tRNA(Asn) + 10 tRNA(Asp) + 2 tRNA(Cys) + 21 tRNA(Gln) + 11 tRNA(Glu) + 9 tRNA(Gly) + 3 tRNA(His) + 9 tRNA(Ile) + 17 tRNA(Leu) + 21 tRNA(Lys) + 7 tRNA(Met) + 9 tRNA(Phe) + 10 tRNA(Pro) + 22 tRNA(Ser) + 8 tRNA(Thr) + 10 tRNA(Trp) + 3 tRNA(Tyr) + 4 tRNA(Val) + YDR231C_peptide  (cytoplasm)

18235. r_YDR232W_peptide_translation
   2198 H2O + 1099 ATP + 1099 GTP + 63 Ala-tRNA(Ala) + 22 Arg-tRNA(Arg) + 28 Asn-tRNA(Asn) + 31 Asp-tRNA(Asp) + 6 Cys-tRNA(Cys) + 18 Gln-tRNA(Gln) + 25 Glu-tRNA(Glu) + 40 Gly-tRNA(Gly) + 22 His-tRNA(His) + 32 Ile-tRNA(Ile) + 49 Leu-tRNA(Leu) + 33 Lys-tRNA(Lys) + 10 Met-tRNA(Met) + 20 Phe-tRNA(Phe) + 21 Pro-tRNA(Pro) + 42 Ser-tRNA(Ser) + 33 Thr-tRNA(Thr) + 4 Trp-tRNA(Trp) + 15 Tyr-tRNA(Tyr) + 35 Val-tRNA(Val) => 2198 H+ + 2198 phosphate + 1099 ADP + 1099 GDP + 63 tRNA(Ala) + 22 tRNA(Arg) + 28 tRNA(Asn) + 31 tRNA(Asp) + 6 tRNA(Cys) + 18 tRNA(Gln) + 25 tRNA(Glu) + 40 tRNA(Gly) + 22 tRNA(His) + 32 tRNA(Ile) + 49 tRNA(Leu) + 33 tRNA(Lys) + 10 tRNA(Met) + 20 tRNA(Phe) + 21 tRNA(Pro) + 42 tRNA(Ser) + 33 tRNA(Thr) + 4 tRNA(Trp) + 15 tRNA(Tyr) + 35 tRNA(Val) + YDR232W_peptide  (cytoplasm)

18236. r_YDR234W_peptide_translation
   2778 H2O + 1389 ATP + 1389 GTP + 60 Ala-tRNA(Ala) + 20 Arg-tRNA(Arg) + 39 Asn-tRNA(Asn) + 33 Asp-tRNA(Asp) + 9 Cys-tRNA(Cys) + 25 Gln-tRNA(Gln) + 41 Glu-tRNA(Glu) + 58 Gly-tRNA(Gly) + 16 His-tRNA(His) + 46 Ile-tRNA(Ile) + 62 Leu-tRNA(Leu) + 53 Lys-tRNA(Lys) + 10 Met-tRNA(Met) + 19 Phe-tRNA(Phe) + 34 Pro-tRNA(Pro) + 50 Ser-tRNA(Ser) + 39 Thr-tRNA(Thr) + 11 Trp-tRNA(Trp) + 17 Tyr-tRNA(Tyr) + 52 Val-tRNA(Val) => 2778 H+ + 2778 phosphate + 1389 ADP + 1389 GDP + 60 tRNA(Ala) + 20 tRNA(Arg) + 39 tRNA(Asn) + 33 tRNA(Asp) + 9 tRNA(Cys) + 25 tRNA(Gln) + 41 tRNA(Glu) + 58 tRNA(Gly) + 16 tRNA(His) + 46 tRNA(Ile) + 62 tRNA(Leu) + 53 tRNA(Lys) + 10 tRNA(Met) + 19 tRNA(Phe) + 34 tRNA(Pro) + 50 tRNA(Ser) + 39 tRNA(Thr) + 11 tRNA(Trp) + 17 tRNA(Tyr) + 52 tRNA(Val) + YDR234W_peptide  (cytoplasm)

18237. r_YDR236C_peptide_translation
   878 H2O + 439 ATP + 439 GTP + 10 Ala-tRNA(Ala) + 9 Arg-tRNA(Arg) + 14 Asn-tRNA(Asn) + 16 Asp-tRNA(Asp) + 2 Cys-tRNA(Cys) + 8 Gln-tRNA(Gln) + 9 Glu-tRNA(Glu) + 16 Gly-tRNA(Gly) + 4 His-tRNA(His) + 17 Ile-tRNA(Ile) + 22 Leu-tRNA(Leu) + 9 Lys-tRNA(Lys) + 5 Met-tRNA(Met) + 13 Phe-tRNA(Phe) + 14 Pro-tRNA(Pro) + 6 Ser-tRNA(Ser) + 17 Thr-tRNA(Thr) + Trp-tRNA(Trp) + 10 Tyr-tRNA(Tyr) + 17 Val-tRNA(Val) => 878 H+ + 878 phosphate + 439 ADP + 439 GDP + 10 tRNA(Ala) + 9 tRNA(Arg) + 14 tRNA(Asn) + 16 tRNA(Asp) + 2 tRNA(Cys) + 8 tRNA(Gln) + 9 tRNA(Glu) + 16 tRNA(Gly) + 4 tRNA(His) + 17 tRNA(Ile) + 22 tRNA(Leu) + 9 tRNA(Lys) + 5 tRNA(Met) + 13 tRNA(Phe) + 14 tRNA(Pro) + 6 tRNA(Ser) + 17 tRNA(Thr) + tRNA(Trp) + 10 tRNA(Tyr) + 17 tRNA(Val) + YDR236C_peptide  (cytoplasm)

18238. r_YDR242W_peptide_translation
   2202 H2O + 1101 ATP + 1101 GTP + 22 Ala-tRNA(Ala) + 21 Arg-tRNA(Arg) + 29 Asn-tRNA(Asn) + 37 Asp-tRNA(Asp) + 12 Cys-tRNA(Cys) + 15 Gln-tRNA(Gln) + 30 Glu-tRNA(Glu) + 34 Gly-tRNA(Gly) + 8 His-tRNA(His) + 41 Ile-tRNA(Ile) + 57 Leu-tRNA(Leu) + 33 Lys-tRNA(Lys) + 14 Met-tRNA(Met) + 22 Phe-tRNA(Phe) + 31 Pro-tRNA(Pro) + 53 Ser-tRNA(Ser) + 33 Thr-tRNA(Thr) + 9 Trp-tRNA(Trp) + 18 Tyr-tRNA(Tyr) + 31 Val-tRNA(Val) => 2202 H+ + 2202 phosphate + 1101 ADP + 1101 GDP + 22 tRNA(Ala) + 21 tRNA(Arg) + 29 tRNA(Asn) + 37 tRNA(Asp) + 12 tRNA(Cys) + 15 tRNA(Gln) + 30 tRNA(Glu) + 34 tRNA(Gly) + 8 tRNA(His) + 41 tRNA(Ile) + 57 tRNA(Leu) + 33 tRNA(Lys) + 14 tRNA(Met) + 22 tRNA(Phe) + 31 tRNA(Pro) + 53 tRNA(Ser) + 33 tRNA(Thr) + 9 tRNA(Trp) + 18 tRNA(Tyr) + 31 tRNA(Val) + YDR242W_peptide  (cytoplasm)

18239. r_YDR248C_peptide_translation
   778 H2O + 389 ATP + 389 GTP + 11 Ala-tRNA(Ala) + 7 Arg-tRNA(Arg) + 4 Asn-tRNA(Asn) + 17 Asp-tRNA(Asp) + 3 Cys-tRNA(Cys) + 3 Gln-tRNA(Gln) + 15 Glu-tRNA(Glu) + 8 Gly-tRNA(Gly) + 7 His-tRNA(His) + 15 Ile-tRNA(Ile) + 16 Leu-tRNA(Leu) + 24 Lys-tRNA(Lys) + 7 Met-tRNA(Met) + 10 Phe-tRNA(Phe) + 7 Pro-tRNA(Pro) + 10 Ser-tRNA(Ser) + 12 Thr-tRNA(Thr) + 2 Trp-tRNA(Trp) + 4 Tyr-tRNA(Tyr) + 12 Val-tRNA(Val) => 778 H+ + 778 phosphate + 389 ADP + 389 GDP + 11 tRNA(Ala) + 7 tRNA(Arg) + 4 tRNA(Asn) + 17 tRNA(Asp) + 3 tRNA(Cys) + 3 tRNA(Gln) + 15 tRNA(Glu) + 8 tRNA(Gly) + 7 tRNA(His) + 15 tRNA(Ile) + 16 tRNA(Leu) + 24 tRNA(Lys) + 7 tRNA(Met) + 10 tRNA(Phe) + 7 tRNA(Pro) + 10 tRNA(Ser) + 12 tRNA(Thr) + 2 tRNA(Trp) + 4 tRNA(Tyr) + 12 tRNA(Val) + YDR248C_peptide  (cytoplasm)

18240. r_YDR256C_peptide_translation
   2066 H2O + 1033 ATP + 1033 GTP + 35 Ala-tRNA(Ala) + 26 Arg-tRNA(Arg) + 37 Asn-tRNA(Asn) + 31 Asp-tRNA(Asp) + 5 Cys-tRNA(Cys) + 33 Gln-tRNA(Gln) + 23 Glu-tRNA(Glu) + 34 Gly-tRNA(Gly) + 17 His-tRNA(His) + 27 Ile-tRNA(Ile) + 27 Leu-tRNA(Leu) + 27 Lys-tRNA(Lys) + 9 Met-tRNA(Met) + 30 Phe-tRNA(Phe) + 33 Pro-tRNA(Pro) + 29 Ser-tRNA(Ser) + 30 Thr-tRNA(Thr) + 8 Trp-tRNA(Trp) + 23 Tyr-tRNA(Tyr) + 32 Val-tRNA(Val) => 2066 H+ + 2066 phosphate + 1033 ADP + 1033 GDP + 35 tRNA(Ala) + 26 tRNA(Arg) + 37 tRNA(Asn) + 31 tRNA(Asp) + 5 tRNA(Cys) + 33 tRNA(Gln) + 23 tRNA(Glu) + 34 tRNA(Gly) + 17 tRNA(His) + 27 tRNA(Ile) + 27 tRNA(Leu) + 27 tRNA(Lys) + 9 tRNA(Met) + 30 tRNA(Phe) + 33 tRNA(Pro) + 29 tRNA(Ser) + 30 tRNA(Thr) + 8 tRNA(Trp) + 23 tRNA(Tyr) + 32 tRNA(Val) + YDR256C_peptide  (cytoplasm)

18241. r_YDR261C_peptide_translation
   2254 H2O + 1127 ATP + 1127 GTP + 35 Ala-tRNA(Ala) + 12 Arg-tRNA(Arg) + 43 Asn-tRNA(Asn) + 33 Asp-tRNA(Asp) + 6 Cys-tRNA(Cys) + 23 Gln-tRNA(Gln) + 27 Glu-tRNA(Glu) + 33 Gly-tRNA(Gly) + 11 His-tRNA(His) + 35 Ile-tRNA(Ile) + 57 Leu-tRNA(Leu) + 32 Lys-tRNA(Lys) + 5 Met-tRNA(Met) + 29 Phe-tRNA(Phe) + 16 Pro-tRNA(Pro) + 48 Ser-tRNA(Ser) + 50 Thr-tRNA(Thr) + 17 Trp-tRNA(Trp) + 26 Tyr-tRNA(Tyr) + 25 Val-tRNA(Val) => 2254 H+ + 2254 phosphate + 1127 ADP + 1127 GDP + 35 tRNA(Ala) + 12 tRNA(Arg) + 43 tRNA(Asn) + 33 tRNA(Asp) + 6 tRNA(Cys) + 23 tRNA(Gln) + 27 tRNA(Glu) + 33 tRNA(Gly) + 11 tRNA(His) + 35 tRNA(Ile) + 57 tRNA(Leu) + 32 tRNA(Lys) + 5 tRNA(Met) + 29 tRNA(Phe) + 16 tRNA(Pro) + 48 tRNA(Ser) + 50 tRNA(Thr) + 17 tRNA(Trp) + 26 tRNA(Tyr) + 25 tRNA(Val) + YDR261C_peptide  (cytoplasm)

18242. r_YDR268W_peptide_translation
   1522 H2O + 761 ATP + 761 GTP + 23 Ala-tRNA(Ala) + 17 Arg-tRNA(Arg) + 18 Asn-tRNA(Asn) + 22 Asp-tRNA(Asp) + 2 Cys-tRNA(Cys) + 15 Gln-tRNA(Gln) + 22 Glu-tRNA(Glu) + 17 Gly-tRNA(Gly) + 12 His-tRNA(His) + 23 Ile-tRNA(Ile) + 35 Leu-tRNA(Leu) + 35 Lys-tRNA(Lys) + 11 Met-tRNA(Met) + 16 Phe-tRNA(Phe) + 17 Pro-tRNA(Pro) + 33 Ser-tRNA(Ser) + 17 Thr-tRNA(Thr) + 4 Trp-tRNA(Trp) + 12 Tyr-tRNA(Tyr) + 29 Val-tRNA(Val) => 1522 H+ + 1522 phosphate + 761 ADP + 761 GDP + 23 tRNA(Ala) + 17 tRNA(Arg) + 18 tRNA(Asn) + 22 tRNA(Asp) + 2 tRNA(Cys) + 15 tRNA(Gln) + 22 tRNA(Glu) + 17 tRNA(Gly) + 12 tRNA(His) + 23 tRNA(Ile) + 35 tRNA(Leu) + 35 tRNA(Lys) + 11 tRNA(Met) + 16 tRNA(Phe) + 17 tRNA(Pro) + 33 tRNA(Ser) + 17 tRNA(Thr) + 4 tRNA(Trp) + 12 tRNA(Tyr) + 29 tRNA(Val) + YDR268W_peptide  (cytoplasm)

18243. r_YDR270W_peptide_translation
   4022 H2O + 2011 ATP + 2011 GTP + 63 Ala-tRNA(Ala) + 25 Arg-tRNA(Arg) + 50 Asn-tRNA(Asn) + 51 Asp-tRNA(Asp) + 28 Cys-tRNA(Cys) + 22 Gln-tRNA(Gln) + 62 Glu-tRNA(Glu) + 69 Gly-tRNA(Gly) + 12 His-tRNA(His) + 96 Ile-tRNA(Ile) + 90 Leu-tRNA(Leu) + 60 Lys-tRNA(Lys) + 27 Met-tRNA(Met) + 45 Phe-tRNA(Phe) + 29 Pro-tRNA(Pro) + 82 Ser-tRNA(Ser) + 76 Thr-tRNA(Thr) + 9 Trp-tRNA(Trp) + 26 Tyr-tRNA(Tyr) + 83 Val-tRNA(Val) => 4022 H+ + 4022 phosphate + 2011 ADP + 2011 GDP + 63 tRNA(Ala) + 25 tRNA(Arg) + 50 tRNA(Asn) + 51 tRNA(Asp) + 28 tRNA(Cys) + 22 tRNA(Gln) + 62 tRNA(Glu) + 69 tRNA(Gly) + 12 tRNA(His) + 96 tRNA(Ile) + 90 tRNA(Leu) + 60 tRNA(Lys) + 27 tRNA(Met) + 45 tRNA(Phe) + 29 tRNA(Pro) + 82 tRNA(Ser) + 76 tRNA(Thr) + 9 tRNA(Trp) + 26 tRNA(Tyr) + 83 tRNA(Val) + YDR270W_peptide  (cytoplasm)

18244. r_YDR272W_peptide_translation
   1102 H2O + 551 ATP + 551 GTP + 12 Ala-tRNA(Ala) + 13 Arg-tRNA(Arg) + 15 Asn-tRNA(Asn) + 20 Asp-tRNA(Asp) + 8 Cys-tRNA(Cys) + 6 Gln-tRNA(Gln) + 24 Glu-tRNA(Glu) + 16 Gly-tRNA(Gly) + 8 His-tRNA(His) + 16 Ile-tRNA(Ile) + 19 Leu-tRNA(Leu) + 25 Lys-tRNA(Lys) + 8 Met-tRNA(Met) + 9 Phe-tRNA(Phe) + 13 Pro-tRNA(Pro) + 14 Ser-tRNA(Ser) + 19 Thr-tRNA(Thr) + 4 Trp-tRNA(Trp) + 9 Tyr-tRNA(Tyr) + 17 Val-tRNA(Val) => 1102 H+ + 1102 phosphate + 551 ADP + 551 GDP + 12 tRNA(Ala) + 13 tRNA(Arg) + 15 tRNA(Asn) + 20 tRNA(Asp) + 8 tRNA(Cys) + 6 tRNA(Gln) + 24 tRNA(Glu) + 16 tRNA(Gly) + 8 tRNA(His) + 16 tRNA(Ile) + 19 tRNA(Leu) + 25 tRNA(Lys) + 8 tRNA(Met) + 9 tRNA(Phe) + 13 tRNA(Pro) + 14 tRNA(Ser) + 19 tRNA(Thr) + 4 tRNA(Trp) + 9 tRNA(Tyr) + 17 tRNA(Val) + YDR272W_peptide  (cytoplasm)

18245. r_YDR284C_peptide_translation
   1162 H2O + 581 ATP + 581 GTP + 12 Ala-tRNA(Ala) + 17 Arg-tRNA(Arg) + 10 Asn-tRNA(Asn) + 17 Asp-tRNA(Asp) + 3 Cys-tRNA(Cys) + 7 Gln-tRNA(Gln) + 12 Glu-tRNA(Glu) + 14 Gly-tRNA(Gly) + 9 His-tRNA(His) + 21 Ile-tRNA(Ile) + 42 Leu-tRNA(Leu) + 7 Lys-tRNA(Lys) + 10 Met-tRNA(Met) + 23 Phe-tRNA(Phe) + 19 Pro-tRNA(Pro) + 18 Ser-tRNA(Ser) + 18 Thr-tRNA(Thr) + 5 Trp-tRNA(Trp) + 12 Tyr-tRNA(Tyr) + 14 Val-tRNA(Val) => 1162 H+ + 1162 phosphate + 581 ADP + 581 GDP + 12 tRNA(Ala) + 17 tRNA(Arg) + 10 tRNA(Asn) + 17 tRNA(Asp) + 3 tRNA(Cys) + 7 tRNA(Gln) + 12 tRNA(Glu) + 14 tRNA(Gly) + 9 tRNA(His) + 21 tRNA(Ile) + 42 tRNA(Leu) + 7 tRNA(Lys) + 10 tRNA(Met) + 23 tRNA(Phe) + 19 tRNA(Pro) + 18 tRNA(Ser) + 18 tRNA(Thr) + 5 tRNA(Trp) + 12 tRNA(Tyr) + 14 tRNA(Val) + YDR284C_peptide  (cytoplasm)

18246. r_YDR287W_peptide_translation
   1174 H2O + 587 ATP + 587 GTP + 20 Ala-tRNA(Ala) + 9 Arg-tRNA(Arg) + 16 Asn-tRNA(Asn) + 11 Asp-tRNA(Asp) + 9 Cys-tRNA(Cys) + 7 Gln-tRNA(Gln) + 23 Glu-tRNA(Glu) + 32 Gly-tRNA(Gly) + 6 His-tRNA(His) + 18 Ile-tRNA(Ile) + 24 Leu-tRNA(Leu) + 18 Lys-tRNA(Lys) + 8 Met-tRNA(Met) + 14 Phe-tRNA(Phe) + 10 Pro-tRNA(Pro) + 19 Ser-tRNA(Ser) + 14 Thr-tRNA(Thr) + 6 Trp-tRNA(Trp) + 10 Tyr-tRNA(Tyr) + 19 Val-tRNA(Val) => 1174 H+ + 1174 phosphate + 587 ADP + 587 GDP + 20 tRNA(Ala) + 9 tRNA(Arg) + 16 tRNA(Asn) + 11 tRNA(Asp) + 9 tRNA(Cys) + 7 tRNA(Gln) + 23 tRNA(Glu) + 32 tRNA(Gly) + 6 tRNA(His) + 18 tRNA(Ile) + 24 tRNA(Leu) + 18 tRNA(Lys) + 8 tRNA(Met) + 14 tRNA(Phe) + 10 tRNA(Pro) + 19 tRNA(Ser) + 14 tRNA(Thr) + 6 tRNA(Trp) + 10 tRNA(Tyr) + 19 tRNA(Val) + YDR287W_peptide  (cytoplasm)

18247. r_YDR294C_peptide_translation
   2362 H2O + 1181 ATP + 1181 GTP + 37 Ala-tRNA(Ala) + 21 Arg-tRNA(Arg) + 26 Asn-tRNA(Asn) + 29 Asp-tRNA(Asp) + 9 Cys-tRNA(Cys) + 15 Gln-tRNA(Gln) + 29 Glu-tRNA(Glu) + 47 Gly-tRNA(Gly) + 19 His-tRNA(His) + 37 Ile-tRNA(Ile) + 59 Leu-tRNA(Leu) + 40 Lys-tRNA(Lys) + 19 Met-tRNA(Met) + 24 Phe-tRNA(Phe) + 29 Pro-tRNA(Pro) + 43 Ser-tRNA(Ser) + 31 Thr-tRNA(Thr) + 7 Trp-tRNA(Trp) + 27 Tyr-tRNA(Tyr) + 42 Val-tRNA(Val) => 2362 H+ + 2362 phosphate + 1181 ADP + 1181 GDP + 37 tRNA(Ala) + 21 tRNA(Arg) + 26 tRNA(Asn) + 29 tRNA(Asp) + 9 tRNA(Cys) + 15 tRNA(Gln) + 29 tRNA(Glu) + 47 tRNA(Gly) + 19 tRNA(His) + 37 tRNA(Ile) + 59 tRNA(Leu) + 40 tRNA(Lys) + 19 tRNA(Met) + 24 tRNA(Phe) + 29 tRNA(Pro) + 43 tRNA(Ser) + 31 tRNA(Thr) + 7 tRNA(Trp) + 27 tRNA(Tyr) + 42 tRNA(Val) + YDR294C_peptide  (cytoplasm)

18248. r_YDR297W_peptide_translation
   1402 H2O + 701 ATP + 701 GTP + 30 Ala-tRNA(Ala) + 11 Arg-tRNA(Arg) + 16 Asn-tRNA(Asn) + 12 Asp-tRNA(Asp) + Cys-tRNA(Cys) + 12 Gln-tRNA(Gln) + 22 Glu-tRNA(Glu) + 17 Gly-tRNA(Gly) + 18 His-tRNA(His) + 20 Ile-tRNA(Ile) + 34 Leu-tRNA(Leu) + 25 Lys-tRNA(Lys) + 15 Met-tRNA(Met) + 31 Phe-tRNA(Phe) + 15 Pro-tRNA(Pro) + 10 Ser-tRNA(Ser) + 20 Thr-tRNA(Thr) + 6 Trp-tRNA(Trp) + 17 Tyr-tRNA(Tyr) + 18 Val-tRNA(Val) => 1402 H+ + 1402 phosphate + 701 ADP + 701 GDP + 30 tRNA(Ala) + 11 tRNA(Arg) + 16 tRNA(Asn) + 12 tRNA(Asp) + tRNA(Cys) + 12 tRNA(Gln) + 22 tRNA(Glu) + 17 tRNA(Gly) + 18 tRNA(His) + 20 tRNA(Ile) + 34 tRNA(Leu) + 25 tRNA(Lys) + 15 tRNA(Met) + 31 tRNA(Phe) + 15 tRNA(Pro) + 10 tRNA(Ser) + 20 tRNA(Thr) + 6 tRNA(Trp) + 17 tRNA(Tyr) + 18 tRNA(Val) + YDR297W_peptide  (cytoplasm)

18249. r_YDR298C_peptide_translation
   854 H2O + 427 ATP + 427 GTP + 21 Ala-tRNA(Ala) + 7 Arg-tRNA(Arg) + 13 Asn-tRNA(Asn) + 10 Asp-tRNA(Asp) + Cys-tRNA(Cys) + 5 Gln-tRNA(Gln) + 11 Glu-tRNA(Glu) + 13 Gly-tRNA(Gly) + 3 His-tRNA(His) + 10 Ile-tRNA(Ile) + 28 Leu-tRNA(Leu) + 23 Lys-tRNA(Lys) + 2 Met-tRNA(Met) + 8 Phe-tRNA(Phe) + 8 Pro-tRNA(Pro) + 20 Ser-tRNA(Ser) + 9 Thr-tRNA(Thr) + 3 Tyr-tRNA(Tyr) + 18 Val-tRNA(Val) => 854 H+ + 854 phosphate + 427 ADP + 427 GDP + 21 tRNA(Ala) + 7 tRNA(Arg) + 13 tRNA(Asn) + 10 tRNA(Asp) + tRNA(Cys) + 5 tRNA(Gln) + 11 tRNA(Glu) + 13 tRNA(Gly) + 3 tRNA(His) + 10 tRNA(Ile) + 28 tRNA(Leu) + 23 tRNA(Lys) + 2 tRNA(Met) + 8 tRNA(Phe) + 8 tRNA(Pro) + 20 tRNA(Ser) + 9 tRNA(Thr) + 3 tRNA(Tyr) + 18 tRNA(Val) + YDR298C_peptide  (cytoplasm)

18250. r_YDR300C_peptide_translation
   1718 H2O + 859 ATP + 859 GTP + 31 Ala-tRNA(Ala) + 18 Arg-tRNA(Arg) + 25 Asn-tRNA(Asn) + 31 Asp-tRNA(Asp) + 3 Cys-tRNA(Cys) + 14 Gln-tRNA(Gln) + 23 Glu-tRNA(Glu) + 32 Gly-tRNA(Gly) + 11 His-tRNA(His) + 30 Ile-tRNA(Ile) + 49 Leu-tRNA(Leu) + 32 Lys-tRNA(Lys) + 11 Met-tRNA(Met) + 10 Phe-tRNA(Phe) + 16 Pro-tRNA(Pro) + 21 Ser-tRNA(Ser) + 28 Thr-tRNA(Thr) + 3 Trp-tRNA(Trp) + 10 Tyr-tRNA(Tyr) + 31 Val-tRNA(Val) => 1718 H+ + 1718 phosphate + 859 ADP + 859 GDP + 31 tRNA(Ala) + 18 tRNA(Arg) + 25 tRNA(Asn) + 31 tRNA(Asp) + 3 tRNA(Cys) + 14 tRNA(Gln) + 23 tRNA(Glu) + 32 tRNA(Gly) + 11 tRNA(His) + 30 tRNA(Ile) + 49 tRNA(Leu) + 32 tRNA(Lys) + 11 tRNA(Met) + 10 tRNA(Phe) + 16 tRNA(Pro) + 21 tRNA(Ser) + 28 tRNA(Thr) + 3 tRNA(Trp) + 10 tRNA(Tyr) + 31 tRNA(Val) + YDR300C_peptide  (cytoplasm)

18251. r_YDR302W_peptide_translation
   882 H2O + 441 ATP + 441 GTP + 9 Ala-tRNA(Ala) + 6 Arg-tRNA(Arg) + 9 Asn-tRNA(Asn) + 9 Asp-tRNA(Asp) + 4 Cys-tRNA(Cys) + 4 Gln-tRNA(Gln) + 2 Glu-tRNA(Glu) + 11 Gly-tRNA(Gly) + 4 His-tRNA(His) + 15 Ile-tRNA(Ile) + 28 Leu-tRNA(Leu) + 15 Lys-tRNA(Lys) + 5 Met-tRNA(Met) + 15 Phe-tRNA(Phe) + 12 Pro-tRNA(Pro) + 10 Ser-tRNA(Ser) + 18 Thr-tRNA(Thr) + 7 Trp-tRNA(Trp) + 14 Tyr-tRNA(Tyr) + 23 Val-tRNA(Val) => 882 H+ + 882 phosphate + 441 ADP + 441 GDP + 9 tRNA(Ala) + 6 tRNA(Arg) + 9 tRNA(Asn) + 9 tRNA(Asp) + 4 tRNA(Cys) + 4 tRNA(Gln) + 2 tRNA(Glu) + 11 tRNA(Gly) + 4 tRNA(His) + 15 tRNA(Ile) + 28 tRNA(Leu) + 15 tRNA(Lys) + 5 tRNA(Met) + 15 tRNA(Phe) + 12 tRNA(Pro) + 10 tRNA(Ser) + 18 tRNA(Thr) + 7 tRNA(Trp) + 14 tRNA(Tyr) + 23 tRNA(Val) + YDR302W_peptide  (cytoplasm)

18252. r_YDR305C_peptide_translation
   874 H2O + 437 ATP + 437 GTP + 9 Ala-tRNA(Ala) + 10 Arg-tRNA(Arg) + 10 Asn-tRNA(Asn) + 15 Asp-tRNA(Asp) + 12 Gln-tRNA(Gln) + 10 Glu-tRNA(Glu) + 13 Gly-tRNA(Gly) + 6 His-tRNA(His) + 12 Ile-tRNA(Ile) + 23 Leu-tRNA(Leu) + 19 Lys-tRNA(Lys) + 5 Met-tRNA(Met) + 6 Phe-tRNA(Phe) + 12 Pro-tRNA(Pro) + 14 Ser-tRNA(Ser) + 14 Thr-tRNA(Thr) + 4 Trp-tRNA(Trp) + 9 Tyr-tRNA(Tyr) + 15 Val-tRNA(Val) => 874 H+ + 874 phosphate + 437 ADP + 437 GDP + 9 tRNA(Ala) + 10 tRNA(Arg) + 10 tRNA(Asn) + 15 tRNA(Asp) + 12 tRNA(Gln) + 10 tRNA(Glu) + 13 tRNA(Gly) + 6 tRNA(His) + 12 tRNA(Ile) + 23 tRNA(Leu) + 19 tRNA(Lys) + 5 tRNA(Met) + 6 tRNA(Phe) + 12 tRNA(Pro) + 14 tRNA(Ser) + 14 tRNA(Thr) + 4 tRNA(Trp) + 9 tRNA(Tyr) + 15 tRNA(Val) + YDR305C_peptide  (cytoplasm)

18253. r_YDR315C_peptide_translation
   1130 H2O + 565 ATP + 565 GTP + 7 Ala-tRNA(Ala) + 8 Arg-tRNA(Arg) + 27 Asn-tRNA(Asn) + 20 Asp-tRNA(Asp) + 9 Cys-tRNA(Cys) + 7 Gln-tRNA(Gln) + 10 Glu-tRNA(Glu) + 8 Gly-tRNA(Gly) + 9 His-tRNA(His) + 27 Ile-tRNA(Ile) + 35 Leu-tRNA(Leu) + 24 Lys-tRNA(Lys) + 6 Met-tRNA(Met) + 8 Phe-tRNA(Phe) + 10 Pro-tRNA(Pro) + 15 Ser-tRNA(Ser) + 18 Thr-tRNA(Thr) + 7 Trp-tRNA(Trp) + 15 Tyr-tRNA(Tyr) + 12 Val-tRNA(Val) => 1130 H+ + 1130 phosphate + 565 ADP + 565 GDP + 7 tRNA(Ala) + 8 tRNA(Arg) + 27 tRNA(Asn) + 20 tRNA(Asp) + 9 tRNA(Cys) + 7 tRNA(Gln) + 10 tRNA(Glu) + 8 tRNA(Gly) + 9 tRNA(His) + 27 tRNA(Ile) + 35 tRNA(Leu) + 24 tRNA(Lys) + 6 tRNA(Met) + 8 tRNA(Phe) + 10 tRNA(Pro) + 15 tRNA(Ser) + 18 tRNA(Thr) + 7 tRNA(Trp) + 15 tRNA(Tyr) + 12 tRNA(Val) + YDR315C_peptide  (cytoplasm)

18254. r_YDR321W_peptide_translation
   1530 H2O + 765 ATP + 765 GTP + 23 Ala-tRNA(Ala) + 9 Arg-tRNA(Arg) + 20 Asn-tRNA(Asn) + 23 Asp-tRNA(Asp) + 10 Cys-tRNA(Cys) + 15 Gln-tRNA(Gln) + 19 Glu-tRNA(Glu) + 29 Gly-tRNA(Gly) + 7 His-tRNA(His) + 34 Ile-tRNA(Ile) + 30 Leu-tRNA(Leu) + 23 Lys-tRNA(Lys) + 8 Met-tRNA(Met) + 11 Phe-tRNA(Phe) + 20 Pro-tRNA(Pro) + 35 Ser-tRNA(Ser) + 19 Thr-tRNA(Thr) + 17 Tyr-tRNA(Tyr) + 30 Val-tRNA(Val) => 1530 H+ + 1530 phosphate + 765 ADP + 765 GDP + 23 tRNA(Ala) + 9 tRNA(Arg) + 20 tRNA(Asn) + 23 tRNA(Asp) + 10 tRNA(Cys) + 15 tRNA(Gln) + 19 tRNA(Glu) + 29 tRNA(Gly) + 7 tRNA(His) + 34 tRNA(Ile) + 30 tRNA(Leu) + 23 tRNA(Lys) + 8 tRNA(Met) + 11 tRNA(Phe) + 20 tRNA(Pro) + 35 tRNA(Ser) + 19 tRNA(Thr) + 17 tRNA(Tyr) + 30 tRNA(Val) + YDR321W_peptide  (cytoplasm)

18255. r_YDR322C_A_peptide_translation
   390 H2O + 195 ATP + 195 GTP + 9 Ala-tRNA(Ala) + 3 Arg-tRNA(Arg) + 7 Asn-tRNA(Asn) + 4 Asp-tRNA(Asp) + Cys-tRNA(Cys) + 2 Gln-tRNA(Gln) + 11 Glu-tRNA(Glu) + 3 Gly-tRNA(Gly) + His-tRNA(His) + 3 Ile-tRNA(Ile) + 11 Leu-tRNA(Leu) + 11 Lys-tRNA(Lys) + 3 Met-tRNA(Met) + 5 Phe-tRNA(Phe) + 4 Pro-tRNA(Pro) + 5 Ser-tRNA(Ser) + 3 Thr-tRNA(Thr) + 3 Tyr-tRNA(Tyr) + 8 Val-tRNA(Val) => 390 H+ + 390 phosphate + 195 ADP + 195 GDP + 9 tRNA(Ala) + 3 tRNA(Arg) + 7 tRNA(Asn) + 4 tRNA(Asp) + tRNA(Cys) + 2 tRNA(Gln) + 11 tRNA(Glu) + 3 tRNA(Gly) + tRNA(His) + 3 tRNA(Ile) + 11 tRNA(Leu) + 11 tRNA(Lys) + 3 tRNA(Met) + 5 tRNA(Phe) + 4 tRNA(Pro) + 5 tRNA(Ser) + 3 tRNA(Thr) + 3 tRNA(Tyr) + 8 tRNA(Val) + YDR322C_A_peptide  (cytoplasm)